# Cationic antimicrobial peptide (CAMP) resistance - Salmonella enterica subsp. enterica serovar Typhi Ty2
KEGG pathway stt01503
Organism: Salmonella enterica subsp. enterica serovar Typhi Ty2 (Prokaryotes > Bacteria > Enterobacteria > Salmonella)
Derived from the reference map by orthology, which does not show that the pathway is active here.
Class: Human Diseases > Drug resistance: antimicrobial

Cationic antimicrobial peptides (CAMPs) play an important role in host defense against microbial infection and are key components of the innate immune response. These are found among all classes of life ranging from prokaryotes to humans. In addition to the natural peptides, thousands of synthetic variants have been produced. CAMPs weaken the integrity of the bacterial inner and outer membranes and subsequently kill bacterial cells. On the other hand, bacteria have developed a number of mechanisms against CAMPs. These resistance mechanisms include decreased affinity to CAMPs by substitution of anionic cell surface constituents with cationic molecules; biosynthesis and crosslinking of cell envelope components; external trapping mechanisms that bind or neutralize the CAMPs by direct secretion of proteins, or the release of CAMPs binding molecules from the host cell surface; membrane efflux pumps; and production of peptidases.

Interactions and regulation (reference wiring, genes placed by orthology):
Key: -> activation, -| inhibition, => induced expression, =| repressed expression, --- binding, -+- dissociation, ..> indirect effect, -/- lost interaction, ... state change.
C18G peptide -> phoQ
phoQ -> phoP
phoP => pagP; t0566 [arnB]; pmrF; t0564 [arnA]; t0563 [arnD]; pqaB; t0561 [arnE]; t0560 [arnF]; pmrD
pmrD -> pmrA
pmrA => t0566 [arnB]; pmrF; t0564 [arnA]; t0563 [arnD]; pqaB; t0561 [arnE]; t0560 [arnF]; t4200 [eptA]
pmrB -> pmrA
C18G peptide -| pgtE
sapA --- sapB
sapD --- sapB
sapF --- sapC
cutF -> cpxA
cpxA -> cpxR
cpxR => amiA/amiB/t2899 [amiABC]; erfK/ybiS/t1705 [ldtA_B_C_E]; htrA; dsbA; ppiA; marA
marA => acrA; acrB; tolC
acrA --- acrB
the complex of acrA + acrB --- tolC
lpxA -> KDO2-lipid A

Genes:
phoQ (t1690): sensor protein PhoQ [K07637; EC 2.7.13.3]
phoP (t1689): transcriptional regulatory protein PhoP [K07660]
yhjW (t3879): putative membrane protein [K12975; EC 2.7.8.42]
pagP (t2239): antimicrobial peptide resistance and lipid A acylation protein [K12973; EC 2.3.1.251]
t0566: putative lipopolysaccharide biosynthesis protein [K07806; EC 2.6.1.87]
pmrF (t0565): putative lipopolysaccharide modification protein [K10012; EC 2.4.2.53]
t0564: putative lipopolysaccharide modification protein [K10011; EC 2.1.2.13, 1.1.1.305]
t0563: conserved hypothetical protein [K13014; EC 3.5.1.-]
pqaB (t0562): melittin resistance protein [K07264; EC 2.4.2.43]
t0561: putative membrane protein [K12962]
t0560: putative membrane protein [K12963]
pmrD (t0559): polymyxin B resistance protein [K19238]
pmrB (t4198): two-component sensor kinase [K07643; EC 2.7.13.3]
pmrA (t4199): two-component response regulator [K07771]
t4200: putative membrane protein [K03760; EC 2.7.8.43]
sapA (t1597): peptide transport periplasmic protein SapA precursor [K19226]
sapB (t1598): peptide transport system permease protein SapB [K19227]
sapC (t1608): peptide transport system permease protein SapC [K19228]
sapD (t1609): peptide transport system ATP-binding protein SapD [K19229]
sapF (t1610): peptide transport system ATP-binding protein SapF [K19230]
pgtE (t0463): outer membrane protease E [K08477; EC 3.4.21.-]
cutF (t0243): copper homeostasis protein CutF precursor [K06079]
cpxA (t3561): two-component sensor kinase protein [K07640; EC 2.7.13.3]
cpxR (t3560): two-component response regulatory protein [K07662]
amiA (t0408): probable N-acetylmuramoyl-L-alanine amidase [K01448; EC 3.5.1.28]
t2899: N-acetylmuramoyl-L-alanine amidase [K01448; EC 3.5.1.28]
amiB (t4409): N-acetylmuramoyl-L-alanine amidase [K01448; EC 3.5.1.28]
erfK (t0859): putative exported protein [K19236]
t1705: putative exported protein [K19236]
ybiS (t2050): putative exported protein [K19236]
htrA (t0210): protease DO precursor; heat shock protein HtrA [K04771; EC 3.4.21.107]
dsbA (t3623): thiol:disulfide interchange protein [K03673; EC 1.8.4.15]
ppiA (t4033): peptidyl-prolyl cis-trans isomerase [K03767; EC 5.2.1.8]
marA (t1440): multiple antibiotic resistance protein MarA [K13632]
acrA (t2384): acriflavin resistance protein A precursor [K03585]
acrB (t2385): acriflavin resistance protein B [K18138]
tolC (t3107): outer membrane protein TolC precursor [K12340]
lpxA (t0229): acyl-[acyl-carrier-protein]:UDP-N-acetylglucosamine O-acyltransferase [K00677; EC 2.3.1.129]

Related pathways:
Amino sugar and nucleotide sugar metabolism; Lipopolysaccharide biosynthesis; Two-component system
